Galactose metabolism in Streptococcus mutans KK23
Subsystem of AGORA2 Streptococcus mutans KK23, a genome-scale metabolic model of Streptococcus mutans KK23, version 2.01. It holds 10 reactions and 15 genes.

1. 6-phospho-beta-galactosidase (6PGALSZ), EC 3.2.1.85
   Water + Lactose 6-phosphate ⇌ 6-Phospho-D-galactose + D-glucose  (cytosol)

2. 6-phospho-beta-galactosidase (6PGALSZ2i), EC 3.2.1.85
   Water + Lactose 6-phosphate ⇌ 6-Phospho-D-galactose + beta D-glucose  (cytosol)
   Genes: D818_RS06435 or WP_002265219.1

3. galactose-6-phosphate isomerase (GAL6PI), EC 5.3.1.26
   6-Phospho-D-galactose ⇌ D-Tagatose 6-phosphate  (cytosol)
   Genes: D818_RS06480 or D818_RS06475

4. 2-dehydro-3-deoxy-6-phosphogalactonate aldolase (DDPGALA), EC 4.1.2.21
   2-Dehydro-3-deoxy-D-galactonate 6-phosphate ⇌ Glyceraldehyde 3-phosphate + Pyruvate  (cytosol)
   Genes: WP_002279645.1 or D818_RS04650

5. Tagatose-bisphosphate aldolase (TGBPA), EC 4.1.2.40
   D-Tagatose 1,6-biphosphate ⇌ Dihydroxyacetone phosphate + Glyceraldehyde 3-phosphate  (cytosol)
   Genes: D818_RS06465

6. Galactokinase (GALK), EC 2.7.1.6
   ATP + D-Galactose → ADP + D-galactopyranose 1-phosphate + proton  (cytosol)
   Genes: D818_RS04305 or WP_002271493.1

7. UDPglucose-Hexose-1-Phosphate Uridylyltransferase (UGLT), EC 2.7.7.12
   D-galactopyranose 1-phosphate + UDPglucose ⇌ D-Glucose 1-phosphate + UDP-D-galactose(2-)  (cytosol)

8. UTP-Glucose-1-Phosphate Uridylyltransferase (GALU), EC 2.7.7.9
   D-Glucose 1-phosphate + proton + UTP ⇌ Diphosphate + UDPglucose  (cytosol)
   Genes: WP_002308059.1 or D818_RS01300

9. UDPglucose 4-Epimerase (UDPG4E), EC 5.1.3.2
   UDPglucose ⇌ UDP-D-galactose(2-)  (cytosol)
   Genes: D818_RS08995 or D818_RS04315 or WP_002262881.1

10. 1,4-Lactone hydroxyacylhydrolase (LHAH)
   1,4-Lactone + Water ⇌ 4-Hydroxyacid + proton  (cytosol)
   Genes: WP_002266491.1

Genes: D818_RS06435, WP_002265219.1, WP_002279645.1, D818_RS04650, D818_RS06480, D818_RS06475, D818_RS04305, WP_002271493.1, WP_002308059.1, D818_RS01300, WP_002266491.1, D818_RS06465, D818_RS08995, D818_RS04315, WP_002262881.1